AGORA2 Escherichia coli 8 0566: Vitamin B2 metabolism
Organism: Escherichia coli 8 0566
15 reactions and 19 genes.

- D-ribulose 5-phosphate(2-) -> 3,4-dihydroxy-2-butanone 4-phosphate + Formate + proton in the cytosol. 3,4-Dihydroxy-2-butanone-4-phosphate synthase (EC 4.1.99.12), encoded by 1005462.3.3201_6.peg.
- 4-(1-D-Ribitylamino)-5-aminouracil + 3,4-dihydroxy-2-butanone 4-phosphate -> 6,7-Dimethyl-8-(1-D-ribityl)lumazine + 2 Water + hydrogenphosphate in the cytosol. riboflavin synthase (EC 2.5.1.9), encoded by 1005462.3.447_8.peg.
- 2 6,7-Dimethyl-8-(1-D-ribityl)lumazine -> 4-(1-D-Ribitylamino)-5-aminouracil + Riboflavin in the cytosol. riboflavin synthase (EC 2.5.1.9), encoded by 1005462.3.1680_10.peg.
- CTP + Riboflavin <-> CDP + FMN + proton in the cytosol. CTP:riboflavin 5-phosphotransferase, encoded by WP_001300387.1.
- ATP + FMN + proton -> Flavin adenine dinucleotide oxidized + Diphosphate in the cytosol. FMN Adenylyltransferase (EC 2.7.7.2), encoded by 1005462.3.64_19_17.peg.
- FMN + proton + Nicotinamide adenine dinucleotide - reduced -> Reduced FMN + Nicotinamide adenine dinucleotide in the cytosol. FMN reductase (EC 1.5.1.29), encoded by BE82_RS16900 or WP_001028083.1.
- ATP + Riboflavin -> ADP + FMN + proton in the cytosol. Riboflavin Kinase (EC 2.7.1.26), encoded by 1005462.3.64_19_17.peg.
- 2,5-Diamino-6-(ribosylamino)-4-(3H)-pyrimidinone 5-phosphate + Water + proton -> 5-Amino-6-(5-phosphoribosylamino)uracil + Ammonium in the cytosol. diaminohydroxyphosphoribosylaminopryrimidine deaminase (25drapp) (EC 3.5.4.26), encoded by 1005462.3.446_2_5.peg.
- 5-Amino-6-(5-phosphoribosylamino)uracil + proton + Nicotinamide adenine dinucleotide phosphate - reduced -> 5-Amino-6-(5-phosphoribitylamino)uracil + Nicotinamide adenine dinucleotide phosphate in the cytosol. 5-amino-6-(5-phosphoribosylamino)uracil reductase (EC 1.1.1.193), encoded by 1005462.3.446_2_5.peg.
- 5-Amino-6-(5-phosphoribitylamino)uracil + Water -> 4-(1-D-Ribitylamino)-5-aminouracil + hydrogenphosphate in the cytosol. pyrimidine phosphatase (EC 3.1.3.-), encoded by WP_001373522.1.
- 4 Fe2+ + 4 proton + O2 -> 4 Fe3+ + 2 Water in the cytosol. Ferroxidase (EC 1.16.3.1), encoded by BE82_RS17510.
- GTP + 3 Water -> 2,5-Diamino-6-hydroxy-4-(5-phosphoribosylamino)-pyrimidine + Formate + 2 proton + Diphosphate in the cytosol. GTP cyclohydrolase II (EC 3.5.4.25), encoded by 1005462.3.1372.peg.
- 2,5-Diamino-6-hydroxy-4-(5-phosphoribosylamino)-pyrimidine + Water + proton -> 5-Amino-6-(5-phosphoribosylamino)uracil + Ammonium in the cytosol. diaminohydroxyphosphoribosylaminopyrimidine deaminase (EC 3.5.4.26), encoded by (BE82_RS19405 and BE82_RS19405) or (BE82_RS07455 or WP_001336279.1).
- ATP + GTP -> AMP + Guanosine 3-diphosphate 5-triphosphate + proton in the cytosol. GTP diphosphokinase (EC 2.7.6.5), encoded by BE82_RS07925 or BE82_RS03640 or WP_000226815.1.
- Water + NMN -> hydrogenphosphate + N-Ribosylnicotinamide in the cytosol. 5-Nucleotidase (dTMP) (EC 3.1.3.35, 3.1.3.5, 3.1.3.89), encoded by BE82_RS19085 or BE82_RS01705.